Pentose phosphate pathway in Parageobacillus toebii
Subsystem of Parageobacillus_toebii_MAG_01_testmultiplegenomes (TheMEMOLab/SalmonMicrobialGenomeAtlas_SMGA), a genome-scale metabolic model of Parageobacillus toebii. It holds 10 reactions and 7 genes.

reaction | equation | compartment | EC | gene rule | PMID
Sedoheptulose 1,7-bisphosphate D-glyceraldehyde-3-phosphate-lyase | Sedoheptulose 1,7-bisphosphate ⇌ Dihydroxyacetone phosphate + D-Erythrose 4-phosphate | cytosol | 4.1.2, 4.1.2.13 | Parageobacillus_toebii_MAG_01__testmultiplegenomes.RAST.CDS.1714 | -
Transaldolase | Glyceraldehyde 3-phosphate + Sedoheptulose 7-phosphate ⇌ D-Erythrose 4-phosphate + D-Fructose 6-phosphate | cytosol | 2.2.1.2 | Parageobacillus_toebii_MAG_01__testmultiplegenomes.RAST.CDS.1715 | -
Transketolase | D-Erythrose 4-phosphate + D-xylulose 5-phosphate(2-) ⇌ D-Fructose 6-phosphate + Glyceraldehyde 3-phosphate | cytosol | 2.2.1.1 | Parageobacillus_toebii_MAG_01__testmultiplegenomes.RAST.CDS.1087 | -
Transketolase | alpha-D-Ribose 5-phosphate + D-xylulose 5-phosphate(2-) ⇌ Glyceraldehyde 3-phosphate + Sedoheptulose 7-phosphate | cytosol | 2.2.1.1 | Parageobacillus_toebii_MAG_01__testmultiplegenomes.RAST.CDS.1087 | -
Phosphogluconate Dehydrogenase | 6-Phospho-D-gluconate + NADP+ → CO2 + NADPH + D-ribulose 5-phosphate(2-) | cytosol | 1.1.1.351, 1.1.1.44 | Parageobacillus_toebii_MAG_01__testmultiplegenomes.RAST.CDS.314 or Parageobacillus_toebii_MAG_01__testmultiplegenomes.RAST.CDS.314 | -
Ribulose 5-Phosphate 3-Epimerase | D-ribulose 5-phosphate(2-) ⇌ D-xylulose 5-phosphate(2-) | cytosol | 5.1.3.1 | Parageobacillus_toebii_MAG_01__testmultiplegenomes.RAST.CDS.2295 or Parageobacillus_toebii_MAG_01__testmultiplegenomes.RAST.CDS.193 | -
D-Xylulose 5-phosphate D-glyceraldehyde-3-phosphate-lyase | phosphate + D-xylulose 5-phosphate(2-) → Acetyl phosphate + Glyceraldehyde 3-phosphate + H2O | cytosol | - | - | -
Ribose-5-Phosphate Isomerase | alpha-D-Ribose 5-phosphate ⇌ D-ribulose 5-phosphate(2-) | cytosol | 5.3.1.6 | - | -
phosphogluconate dehydrogenase, NAD-dependent | 6-Phospho-D-gluconate + NAD+ → CO2 + NADH + D-ribulose 5-phosphate(2-) | cytosol | - | Parageobacillus_toebii_MAG_01__testmultiplegenomes.RAST.CDS.314 | -
Phosphoribosylpyrophosphate Synthetase | ATP + alpha-D-Ribose 5-phosphate ⇌ AMP + H+ + 5-Phospho-alpha-D-ribose 1-diphosphate | cytosol | 2.7.6.1 | Parageobacillus_toebii_MAG_01__testmultiplegenomes.RAST.CDS.1420 | -

Genes: Parageobacillus_toebii_MAG_01__testmultiplegenomes.RAST.CDS.1714, Parageobacillus_toebii_MAG_01__testmultiplegenomes.RAST.CDS.314, Parageobacillus_toebii_MAG_01__testmultiplegenomes.RAST.CDS.1420, Parageobacillus_toebii_MAG_01__testmultiplegenomes.RAST.CDS.2295, Parageobacillus_toebii_MAG_01__testmultiplegenomes.RAST.CDS.193, Parageobacillus_toebii_MAG_01__testmultiplegenomes.RAST.CDS.1715, Parageobacillus_toebii_MAG_01__testmultiplegenomes.RAST.CDS.1087